One subsystem of Path2Models BMID000000140666, a genome-scale metabolic model of Kribbella flavida (strain DSM 17836 / JCM 10339 / NBRC 14399): 2 reactions and 9 genes.
The model assigns no subsystems; reactions are grouped by the KEGG pathway of their KEGG reaction, so a group may be only a fragment of its pathway. Arrows are two-way because the pipeline did not curate directions.

1. D-alanine:D-alanine ligase (ADP-forming), EC 6.3.2.4
   H(+) + D-alanyl-D-alanine + ADP + phosphate <-> 2 D-alanine zwitterion + ATP  (intracellular)
   Genes: Kfla_0784 or Kfla_4838 or Kfla_7073 or MetaCyc_GI0F_797_MONOMER or MetaCyc_GI0F_3657_MONOMER or MetaCyc_GI0F_4879_MONOMER or MetaCyc_GI0F_7137_MONOMER

2. alanine racemase, EC 5.1.1.1
   D-alanine zwitterion <-> L-alanine zwitterion  (intracellular)
   Genes: Kfla_6041 or MetaCyc_GI0F_6094_MONOMER

Subsystem: D-Alanine metabolism